# Galactose Degradation/Leloir Pathway (SMP0440508)

Organism: Salmonella enterica subsp. enterica serovar Typhimurium str. LT2
Category: Metabolite Pathway / Metabolic
Propagated by homology from SMP0000903

## Summary
The degradation of galactose, also known as Leloir pathway, requires 3 main enzymes once Beta-D-galactose has been converted to galactose through an Aldose-1-epimerase. These are: galactokinase , galactose-1-phosphate uridylyltransferase and UDP-glucose 4-epimerase. Beta-D-galactose can be uptaken from the environment through a galactose proton symporter. It can also be produced by lactose degradation involving a lactose permease to uptake lactose from the environment and a beta-galactosidase to turn lactose into Beta-D-galactose. Galactose is degraded through the following process: Beta-D-galactose is introduced into the cytoplasm through a galactose proton symporter, or it can be synthesized from an alpha lactose that is introduced into the cytoplasm through a lactose permease. Alpha lactose interacts with water through a beta-galactosidase resulting in a beta-D-glucose and beta-D-galactose. Beta-D-galactose is isomerized into D-galactose. D-Galactose undergoes phosphorylation through a galactokinase, hence producing galactose 1 phosphate. On the other side of the pathway, a gluose-1-phosphate (product of the interaction of alpha-D-glucose 6-phosphate with a phosphoglucomutase resulting in a alpha-D-glucose-1-phosphate, an isomer of Glucose 1-phosphate, or an isomer of Beta-D-glucose 1-phosphate) interacts with UTP and a hydrogen ion in order to produce a uridine diphosphate glucose. This is followed by the interaction of galactose-1-phosphate with an established amount of uridine diphosphate glucose through a galactose-1-phosphate uridylyltransferase, which in turn output a glucose-1-phosphate and a uridine diphosphate galactose. The glucose -1-phosphate is transformed into a uridine diphosphate glucose through UTP--glucose-1-phosphate uridylyltransferase. The product, uridine diphosphate glucose, can undergo a reversible reaction in which it can be turned into uridine diphosphategalactose through an UDP-glucose 4-epimerase, and so the cycle can keep going as long as more lactose or galactose is imported into the cell.